A KEGG organism pathway
Organism: Pandoraea faecigallinarum (Prokaryotes > Bacteria > Betaproteobacteria > Pandoraea)
Genes are placed on KEGG's reference pathway by orthology. The organism may not use every step.

## Reaction sequence 1
1) Acetyl-[acyl-carrier protein] + Malonyl-[acyl-carrier protein] => Acetoacetyl-[acp]. Acetyl-[acyl-carrier protein] + Malonyl-[acyl-carrier protein] <=> Acetoacetyl-[acp] + CO2 + Acyl-carrier protein (R04355, EC 2.3.1.179). Catalysed by 3-oxoacyl-[acyl-carrier-protein] synthase II: AB870_07095.
2) Acetoacetyl-[acp] => (3R)-3-Hydroxybutanoyl-[acyl-carrier protein]. (3R)-3-Hydroxybutanoyl-[acyl-carrier protein] + NADP+ <=> Acetoacetyl-[acp] + NADPH + H+ (R04533, EC 1.1.1.100). Catalysed by 3-oxoacyl-[acyl-carrier protein] reductase: AB870_00880, AB870_02455, AB870_04475, AB870_05755, AB870_06345, fabG (AB870_07105), AB870_14635, fabG (AB870_17675), AB870_20875, AB870_22520.
3) (3R)-3-Hydroxybutanoyl-[acyl-carrier protein] => But-2-enoyl-[acyl-carrier protein]. (3R)-3-Hydroxybutanoyl-[acyl-carrier protein] <=> But-2-enoyl-[acyl-carrier protein] + H2O (R04428, EC 4.2.1.59). Catalysed by 3-hydroxyacyl-[acyl-carrier-protein] dehydratase: AB870_21545.
4) But-2-enoyl-[acyl-carrier protein] => Butyryl-[acp]. Butyryl-[acp] + NAD+ <=> But-2-enoyl-[acyl-carrier protein] + NADH + H+ (R04429, EC 1.3.1.9). Catalysed by enoyl-[acyl-carrier protein] reductase / trans-2-enoyl-CoA reductase (NAD+): AB870_04815.
5) Butyryl-[acp] + Malonyl-[acyl-carrier protein] => 3-Oxohexanoyl-[acp]. Butyryl-[acp] + Malonyl-[acyl-carrier protein] <=> 3-Oxohexanoyl-[acp] + CO2 + Acyl-carrier protein (R04952, EC 2.3.1.179). Catalysed by 3-oxoacyl-[acyl-carrier-protein] synthase II: AB870_07095.
6) 3-Oxohexanoyl-[acp] => (3R)-3-Hydroxyhexanoyl-[acyl-carrier protein]. (3R)-3-Hydroxyhexanoyl-[acyl-carrier protein] + NADP+ <=> 3-Oxohexanoyl-[acp] + NADPH + H+ (R04953, EC 1.1.1.100). Catalysed by 3-oxoacyl-[acyl-carrier protein] reductase: AB870_00880, AB870_02455, AB870_04475, AB870_05755, AB870_06345, fabG, AB870_14635, AB870_20875, AB870_22520.
7) (3R)-3-Hydroxyhexanoyl-[acyl-carrier protein] => trans-Hex-2-enoyl-[acp]. (3R)-3-Hydroxyhexanoyl-[acyl-carrier protein] <=> trans-Hex-2-enoyl-[acp] + H2O (R04954, EC 4.2.1.59). Catalysed by 3-hydroxyacyl-[acyl-carrier-protein] dehydratase: AB870_21545.
8) trans-Hex-2-enoyl-[acp] => Hexanoyl-[acp]. Hexanoyl-[acp] + NAD+ <=> trans-Hex-2-enoyl-[acp] + NADH + H+ (R04955, EC 1.3.1.9). Catalysed by enoyl-[acyl-carrier protein] reductase / trans-2-enoyl-CoA reductase (NAD+): AB870_04815.
9) Hexanoyl-[acp] + Malonyl-[acyl-carrier protein] => 3-Oxooctanoyl-[acp]. Hexanoyl-[acp] + Malonyl-[acyl-carrier protein] <=> 3-Oxooctanoyl-[acp] + CO2 + Acyl-carrier protein (R04957, EC 2.3.1.179). Catalysed by 3-oxoacyl-[acyl-carrier-protein] synthase II: AB870_07095.
10) 3-Oxooctanoyl-[acp] => (3R)-3-Hydroxyoctanoyl-[acyl-carrier protein]. (3R)-3-Hydroxyoctanoyl-[acyl-carrier protein] + NADP+ <=> 3-Oxooctanoyl-[acp] + NADPH + H+ (R04536, EC 1.1.1.100). Catalysed by 3-oxoacyl-[acyl-carrier protein] reductase: AB870_00880, AB870_02455, AB870_04475, AB870_05755, AB870_06345, fabG, AB870_14635, AB870_20875, AB870_22520.
11) (3R)-3-Hydroxyoctanoyl-[acyl-carrier protein] => trans-Oct-2-enoyl-[acp]. (3R)-3-Hydroxyoctanoyl-[acyl-carrier protein] <=> trans-Oct-2-enoyl-[acp] + H2O (R04537, EC 4.2.1.59). Catalysed by 3-hydroxyacyl-[acyl-carrier-protein] dehydratase: AB870_21545.
12) trans-Oct-2-enoyl-[acp] => Octanoyl-[acp]. Octanoyl-[acp] + NAD+ <=> trans-Oct-2-enoyl-[acp] + NADH + H+ (R04958, EC 1.3.1.9). Catalysed by enoyl-[acyl-carrier protein] reductase / trans-2-enoyl-CoA reductase (NAD+): AB870_04815.
13) Octanoyl-[acp] + Malonyl-[acyl-carrier protein] => 3-Oxodecanoyl-[acp]. Octanoyl-[acp] + Malonyl-[acyl-carrier protein] <=> 3-Oxodecanoyl-[acp] + CO2 + Acyl-carrier protein (R04960, EC 2.3.1.179). Catalysed by 3-oxoacyl-[acyl-carrier-protein] synthase II: AB870_07095.
14) 3-Oxodecanoyl-[acp] => (3R)-3-Hydroxydecanoyl-[acyl-carrier protein]. (3R)-3-Hydroxydecanoyl-[acyl-carrier protein] + NADP+ <=> 3-Oxodecanoyl-[acp] + NADPH (R04534, EC 1.1.1.100). Catalysed by 3-oxoacyl-[acyl-carrier protein] reductase: AB870_00880, AB870_02455, AB870_04475, AB870_05755, AB870_06345, fabG, AB870_14635, AB870_20875, AB870_22520.
15) (3R)-3-Hydroxydecanoyl-[acyl-carrier protein] => trans-Dec-2-enoyl-[acp]. (3R)-3-Hydroxydecanoyl-[acyl-carrier protein] <=> trans-Dec-2-enoyl-[acp] + H2O (R04535, EC 4.2.1.59). Catalysed by 3-hydroxyacyl-[acyl-carrier-protein] dehydratase: AB870_21545.
16) trans-Dec-2-enoyl-[acp] => Decanoyl-[acp]. Decanoyl-[acp] + NAD+ <=> trans-Dec-2-enoyl-[acp] + NADH + H+ (R04961, EC 1.3.1.9). Catalysed by enoyl-[acyl-carrier protein] reductase / trans-2-enoyl-CoA reductase (NAD+): AB870_04815.
17) Decanoyl-[acp] + Malonyl-[acyl-carrier protein] => 3-Oxododecanoyl-[acp]. Decanoyl-[acp] + Malonyl-[acyl-carrier protein] <=> 3-Oxododecanoyl-[acp] + CO2 + Acyl-carrier protein (R04963, EC 2.3.1.179). Catalysed by 3-oxoacyl-[acyl-carrier-protein] synthase II: AB870_07095.
18) 3-Oxododecanoyl-[acp] => (3R)-3-Hydroxydodecanoyl-[acyl-carrier protein]. (3R)-3-Hydroxydodecanoyl-[acyl-carrier protein] + NADP+ <=> 3-Oxododecanoyl-[acp] + NADPH + H+ (R04964, EC 1.1.1.100). Catalysed by 3-oxoacyl-[acyl-carrier protein] reductase: AB870_00880, AB870_02455, AB870_04475, AB870_05755, AB870_06345, fabG, AB870_14635, AB870_20875, AB870_22520.
19) (3R)-3-Hydroxydodecanoyl-[acyl-carrier protein] => trans-Dodec-2-enoyl-[acp]. (3R)-3-Hydroxydodecanoyl-[acyl-carrier protein] <=> trans-Dodec-2-enoyl-[acp] + H2O (R04965, EC 4.2.1.59). Catalysed by 3-hydroxyacyl-[acyl-carrier-protein] dehydratase: AB870_21545.
20) trans-Dodec-2-enoyl-[acp] => Dodecanoyl-[acyl-carrier protein]. Dodecanoyl-[acyl-carrier protein] + NAD+ <=> trans-Dodec-2-enoyl-[acp] + NADH + H+ (R04724, EC 1.3.1.9). Catalysed by enoyl-[acyl-carrier protein] reductase / trans-2-enoyl-CoA reductase (NAD+): AB870_04815.
21) Dodecanoyl-[acyl-carrier protein] + Malonyl-[acyl-carrier protein] => 3-Oxotetradecanoyl-[acp]. Dodecanoyl-[acyl-carrier protein] + Malonyl-[acyl-carrier protein] <=> 3-Oxotetradecanoyl-[acp] + CO2 + Acyl-carrier protein (R04726, EC 2.3.1.179). Catalysed by 3-oxoacyl-[acyl-carrier-protein] synthase II: AB870_07095.
22) 3-Oxotetradecanoyl-[acp] => (3R)-3-Hydroxytetradecanoyl-[acyl-carrier protein]. (3R)-3-Hydroxytetradecanoyl-[acyl-carrier protein] + NADP+ <=> 3-Oxotetradecanoyl-[acp] + NADPH + H+ (R04566, EC 1.1.1.100). Catalysed by 3-oxoacyl-[acyl-carrier protein] reductase: AB870_00880, AB870_02455, AB870_04475, AB870_05755, AB870_06345, fabG, AB870_14635, AB870_20875, AB870_22520.
23) (3R)-3-Hydroxytetradecanoyl-[acyl-carrier protein] => trans-Tetradec-2-enoyl-[acp]. (3R)-3-Hydroxytetradecanoyl-[acyl-carrier protein] <=> trans-Tetradec-2-enoyl-[acp] + H2O (R04568, EC 4.2.1.59). Catalysed by 3-hydroxyacyl-[acyl-carrier-protein] dehydratase: AB870_21545.
24) trans-Tetradec-2-enoyl-[acp] => Tetradecanoyl-[acp]. Tetradecanoyl-[acp] + NAD+ <=> trans-Tetradec-2-enoyl-[acp] + NADH + H+ (R04966, EC 1.3.1.9). Catalysed by enoyl-[acyl-carrier protein] reductase / trans-2-enoyl-CoA reductase (NAD+): AB870_04815.
25) Tetradecanoyl-[acp] + Malonyl-[acyl-carrier protein] => 3-Oxohexadecanoyl-[acp]. Tetradecanoyl-[acp] + Malonyl-[acyl-carrier protein] <=> 3-Oxohexadecanoyl-[acp] + CO2 + Acyl-carrier protein (R04968, EC 2.3.1.179). Catalysed by 3-oxoacyl-[acyl-carrier-protein] synthase II: AB870_07095.
26) 3-Oxohexadecanoyl-[acp] => (3R)-3-Hydroxypalmitoyl-[acyl-carrier protein]. (3R)-3-Hydroxypalmitoyl-[acyl-carrier protein] + NADP+ <=> 3-Oxohexadecanoyl-[acp] + NADPH + H+ (R04543, EC 1.1.1.100). Catalysed by 3-oxoacyl-[acyl-carrier protein] reductase: AB870_00880, AB870_02455, AB870_04475, AB870_05755, AB870_06345, fabG, AB870_14635, AB870_20875, AB870_22520.
27) (3R)-3-Hydroxypalmitoyl-[acyl-carrier protein] => trans-Hexadec-2-enoyl-[acp]. (3R)-3-Hydroxypalmitoyl-[acyl-carrier protein] <=> trans-Hexadec-2-enoyl-[acp] + H2O (R04544, EC 4.2.1.59). Catalysed by 3-hydroxyacyl-[acyl-carrier-protein] dehydratase: AB870_21545.
28) trans-Hexadec-2-enoyl-[acp] => Hexadecanoyl-[acp]. Hexadecanoyl-[acp] + NAD+ <=> trans-Hexadec-2-enoyl-[acp] + NADH + H+ (R04969, EC 1.3.1.9). Catalysed by enoyl-[acyl-carrier protein] reductase / trans-2-enoyl-CoA reductase (NAD+): AB870_04815.

## Reaction sequence 2
1) Palmitoyl-CoA => trans-Hexadec-2-enoyl-CoA. Palmitoyl-CoA + FAD <=> trans-Hexadec-2-enoyl-CoA + FADH2 (R01279, EC 1.3.8.7, 1.3.99.-). Catalysed by acyl-CoA dehydrogenase: AB870_03405, AB870_19870; acyl-CoA dehydrogenase: AB870_00875.
2) trans-Hexadec-2-enoyl-CoA <=> (S)-3-Hydroxyhexadecanoyl-CoA. (S)-3-Hydroxyhexadecanoyl-CoA <=> trans-Hexadec-2-enoyl-CoA + H2O (R04738, EC 4.2.1.17). Catalysed by enoyl-CoA hydratase: AB870_08675.
3) (S)-3-Hydroxyhexadecanoyl-CoA <=> 3-Oxopalmitoyl-CoA. (S)-3-Hydroxyhexadecanoyl-CoA + NAD+ <=> 3-Oxopalmitoyl-CoA + NADH + H+ (R04737, EC 1.1.1.35). Catalysed by 3-hydroxyacyl-CoA dehydrogenase: AB870_00735, AB870_15400.
4) 3-Oxopalmitoyl-CoA <=> Tetradecanoyl-CoA + Acetyl-CoA. Tetradecanoyl-CoA + Acetyl-CoA <=> CoA + 3-Oxopalmitoyl-CoA (R03991, EC 2.3.1.16). Catalysed by acetyl-CoA acyltransferase: AB870_15405, AB870_22475.
5) Tetradecanoyl-CoA => trans-Tetradec-2-enoyl-CoA. Tetradecanoyl-CoA + FAD <=> trans-Tetradec-2-enoyl-CoA + FADH2 (R03990, EC 1.3.8.7, 1.3.99.-). Catalysed by acyl-CoA dehydrogenase: AB870_03405, AB870_19870; acyl-CoA dehydrogenase: AB870_00875.
6) trans-Tetradec-2-enoyl-CoA <=> (S)-3-Hydroxytetradecanoyl-CoA. (S)-3-Hydroxytetradecanoyl-CoA <=> trans-Tetradec-2-enoyl-CoA + H2O (R04740, EC 4.2.1.17). Catalysed by enoyl-CoA hydratase: AB870_08675.
7) (S)-3-Hydroxytetradecanoyl-CoA <=> 3-Oxotetradecanoyl-CoA. (S)-3-Hydroxytetradecanoyl-CoA + NAD+ <=> 3-Oxotetradecanoyl-CoA + NADH (R04739, EC 1.1.1.35). Catalysed by 3-hydroxyacyl-CoA dehydrogenase: AB870_00735, AB870_15400.
8) 3-Oxotetradecanoyl-CoA <=> Lauroyl-CoA + Acetyl-CoA. Lauroyl-CoA + Acetyl-CoA <=> CoA + 3-Oxotetradecanoyl-CoA (R03858, EC 2.3.1.16). Catalysed by acetyl-CoA acyltransferase: AB870_15405, AB870_22475.
9) Lauroyl-CoA => 2-trans-Dodecenoyl-CoA. Lauroyl-CoA + FAD <=> 2-trans-Dodecenoyl-CoA + FADH2 (R03857, EC 1.3.8.7, 1.3.99.-). Catalysed by acyl-CoA dehydrogenase: AB870_03405, AB870_19870; acyl-CoA dehydrogenase: AB870_00875.
10) 2-trans-Dodecenoyl-CoA <=> (S)-3-Hydroxydodecanoyl-CoA. (S)-3-Hydroxydodecanoyl-CoA <=> 2-trans-Dodecenoyl-CoA + H2O (R04170, EC 4.2.1.17). Catalysed by enoyl-CoA hydratase: AB870_08675.
11) (S)-3-Hydroxydodecanoyl-CoA <=> 3-Oxododecanoyl-CoA. (S)-3-Hydroxydodecanoyl-CoA + NAD+ <=> 3-Oxododecanoyl-CoA + NADH + H+ (R04741, EC 1.1.1.35). Catalysed by 3-hydroxyacyl-CoA dehydrogenase: AB870_00735, AB870_15400.
12) 3-Oxododecanoyl-CoA <=> Decanoyl-CoA + Acetyl-CoA. Decanoyl-CoA + Acetyl-CoA <=> CoA + 3-Oxododecanoyl-CoA (R04742, EC 2.3.1.16). Catalysed by acetyl-CoA acyltransferase: AB870_15405, AB870_22475.
13) Decanoyl-CoA => trans-Dec-2-enoyl-CoA. Decanoyl-CoA + FAD <=> trans-Dec-2-enoyl-CoA + FADH2 (R04754, EC 1.3.8.7, 1.3.99.-). Catalysed by acyl-CoA dehydrogenase: AB870_03405, AB870_19870; acyl-CoA dehydrogenase: AB870_00875.
14) trans-Dec-2-enoyl-CoA <=> (S)-Hydroxydecanoyl-CoA. (S)-Hydroxydecanoyl-CoA <=> trans-Dec-2-enoyl-CoA + H2O (R04744, EC 4.2.1.17). Catalysed by enoyl-CoA hydratase: AB870_08675.
15) (S)-Hydroxydecanoyl-CoA <=> 3-Oxodecanoyl-CoA. (S)-Hydroxydecanoyl-CoA + NAD+ <=> 3-Oxodecanoyl-CoA + NADH + H+ (R04743, EC 1.1.1.35). Catalysed by 3-hydroxyacyl-CoA dehydrogenase: AB870_00735, AB870_15400.
16) 3-Oxodecanoyl-CoA <=> Octanoyl-CoA + Acetyl-CoA. Octanoyl-CoA + Acetyl-CoA <=> CoA + 3-Oxodecanoyl-CoA (R03778, EC 2.3.1.16). Catalysed by acetyl-CoA acyltransferase: AB870_15405, AB870_22475.
17) Octanoyl-CoA => trans-Oct-2-enoyl-CoA. Octanoyl-CoA + FAD <=> trans-Oct-2-enoyl-CoA + FADH2 (R03777, EC 1.3.8.7, 1.3.99.-). Catalysed by acyl-CoA dehydrogenase: AB870_03405, AB870_19870; acyl-CoA dehydrogenase: AB870_00875.
18) trans-Oct-2-enoyl-CoA <=> (S)-3-Hydroxyoctanoyl-CoA. (S)-3-Hydroxyoctanoyl-CoA <=> trans-Oct-2-enoyl-CoA + H2O (R04746, EC 4.2.1.17). Catalysed by enoyl-CoA hydratase: AB870_08675.
19) (S)-3-Hydroxyoctanoyl-CoA <=> 3-Oxooctanoyl-CoA. (S)-3-Hydroxyoctanoyl-CoA + NAD+ <=> 3-Oxooctanoyl-CoA + NADH + H+ (R04745, EC 1.1.1.35). Catalysed by 3-hydroxyacyl-CoA dehydrogenase: AB870_00735, AB870_15400.
20) 3-Oxooctanoyl-CoA <=> Hexanoyl-CoA + Acetyl-CoA. Hexanoyl-CoA + Acetyl-CoA <=> CoA + 3-Oxooctanoyl-CoA (R04747, EC 2.3.1.16). Catalysed by acetyl-CoA acyltransferase: AB870_15405, AB870_22475.
21) Hexanoyl-CoA => trans-Hex-2-enoyl-CoA. Hexanoyl-CoA + FAD <=> trans-Hex-2-enoyl-CoA + FADH2 (R04751, EC 1.3.8.7, 1.3.99.-). Catalysed by acyl-CoA dehydrogenase: AB870_03405, AB870_19870; acyl-CoA dehydrogenase: AB870_00875.
22) trans-Hex-2-enoyl-CoA <=> (S)-Hydroxyhexanoyl-CoA. (S)-Hydroxyhexanoyl-CoA <=> trans-Hex-2-enoyl-CoA + H2O (R04749, EC 4.2.1.17). Catalysed by enoyl-CoA hydratase: AB870_08675.
23) (S)-Hydroxyhexanoyl-CoA <=> 3-Oxohexanoyl-CoA. (S)-Hydroxyhexanoyl-CoA + NAD+ <=> 3-Oxohexanoyl-CoA + NADH + H+ (R04748, EC 1.1.1.35). Catalysed by 3-hydroxyacyl-CoA dehydrogenase: AB870_00735, AB870_15400.
24) 3-Oxohexanoyl-CoA <=> Butanoyl-CoA + Acetyl-CoA. Acetyl-CoA + Butanoyl-CoA <=> CoA + 3-Oxohexanoyl-CoA (R01177, EC 2.3.1.16, 2.3.1.9). Catalysed by acetyl-CoA C-acetyltransferase: AB870_00890, AB870_01205, AB870_01230, AB870_05700, AB870_11975, AB870_13390; acetyl-CoA acyltransferase: AB870_15405, AB870_22475.
25) Butanoyl-CoA <=> Crotonoyl-CoA. Butanoyl-CoA + FAD <=> FADH2 + Crotonoyl-CoA (R01175, EC 1.3.8.7, 1.3.99.-). Catalysed by acyl-CoA dehydrogenase: AB870_03405, AB870_19870; acyl-CoA dehydrogenase: AB870_00875.
26) Crotonoyl-CoA <=> (S)-3-Hydroxybutanoyl-CoA. (S)-3-Hydroxybutanoyl-CoA <=> Crotonoyl-CoA + H2O (R03026, EC 4.2.1.17). Catalysed by enoyl-CoA hydratase: AB870_08675.
27) (S)-3-Hydroxybutanoyl-CoA <=> Acetoacetyl-CoA. (S)-3-Hydroxybutanoyl-CoA + NAD+ <=> Acetoacetyl-CoA + NADH + H+ (R01975, EC 1.1.1.35). Catalysed by 3-hydroxyacyl-CoA dehydrogenase: AB870_00735, AB870_15400.
28) Acetoacetyl-CoA <=> Acetyl-CoA. 2 Acetyl-CoA <=> CoA + Acetoacetyl-CoA (R00238, EC 2.3.1.16, 2.3.1.9). Catalysed by acetyl-CoA C-acetyltransferase: AB870_00890, AB870_01205, AB870_01230, AB870_05700, AB870_11975, AB870_13390; acetyl-CoA acyltransferase: AB870_15405, AB870_22475.

## Reaction sequence 3 (genes listed for only part of it)
1) Acetyl-CoA => Malonyl-CoA. ATP + Acetyl-CoA + HCO3- <=> ADP + Orthophosphate + Malonyl-CoA (R00742, EC 6.4.1.2). Catalysed by acetyl-CoA carboxylase, biotin carboxylase subunit: AB870_08320, AB870_22555; acetyl-CoA carboxylase carboxyl transferase subunit alpha: AB870_20185; acetyl-CoA carboxylase carboxyl transferase subunit beta: AB870_20055; acetyl-CoA carboxylase biotin carboxyl carrier protein: AB870_08315.
2) Malonyl-CoA => Malonyl-[acyl-carrier protein]. Malonyl-CoA + Acyl-carrier protein <=> CoA + Malonyl-[acyl-carrier protein] (R01626, EC 2.3.1.39). Catalysed by [acyl-carrier-protein] S-malonyltransferase: AB870_07110.
3) From the substrate of step 1: Acetyl-CoA => Acetyl-[acyl-carrier protein]. Reaction R01624. No gene is listed for this step.
4) Acetyl-[acyl-carrier protein] + Malonyl-[acyl-carrier protein] => Acetoacetyl-[acp]. Reaction R04355 (AB870_07095), as in step 1 of reaction sequence 1.
Alternative to steps 3-4: Acetyl-CoA + Malonyl-[acyl-carrier protein] => Acetoacetyl-[acp]. Acetyl-CoA + Malonyl-[acyl-carrier protein] <=> Acetoacetyl-[acp] + CoA + CO2 (R10707, EC 2.3.1.180). Catalysed by 3-oxoacyl-[acyl-carrier-protein] synthase III: AB870_07115.

## Further reactions
Hexadecanoic acid => Palmitoyl-CoA. ATP + Hexadecanoic acid + CoA <=> AMP + Palmitoyl-CoA + Diphosphate (R01280, EC 6.2.1.3). Catalysed by long-chain-fatty-acid---CoA ligase: AB870_00895, AB870_02200, AB870_04785, AB870_06500.
Hexadecanoyl-[acp] => 3-Oxostearoyl-[acp]. Hexadecanoyl-[acp] + Malonyl-[acyl-carrier protein] <=> 3-Oxostearoyl-[acp] + Acyl-carrier protein + CO2 (R07762, EC 2.3.1.179). Catalysed by 3-oxoacyl-[acyl-carrier-protein] synthase II: AB870_07095.
3-Oxostearoyl-[acp] => (3R)-3-Hydroxyoctadecanoyl-[acyl-carrier protein]. 3-Oxostearoyl-[acp] + NADPH + H+ <=> (3R)-3-Hydroxyoctadecanoyl-[acyl-carrier protein] + NADP+ (R07763, EC 1.1.1.100). Catalysed by 3-oxoacyl-[acyl-carrier protein] reductase: AB870_00880, AB870_02455, AB870_04475, AB870_05755, AB870_06345, fabG, AB870_14635, AB870_20875, AB870_22520.
(3R)-3-Hydroxyoctadecanoyl-[acyl-carrier protein] => (2E)-Octadecenoyl-[acp]. (3R)-3-Hydroxyoctadecanoyl-[acyl-carrier protein] <=> (2E)-Octadecenoyl-[acp] + H2O (R07764, EC 2.3.1.-, 4.2.1.-). Catalysed by 3-hydroxyacyl-[acyl-carrier-protein] dehydratase: AB870_21545.
Links Stearoyl-CoA and Oleoyl-CoA. Stearoyl-CoA + 2 Ferrocytochrome b5 + Oxygen + 2 H+ <=> Oleoyl-CoA + 2 Ferricytochrome b5 + 2 H2O (R02222, EC 1.14.19.1). Catalysed by stearoyl-CoA desaturase (Delta-9 desaturase): AB870_06250.

The pathway described above: Fatty acid metabolism - Pandoraea faecigallinarum
KEGG pathway pfg01212
Class: Pathway map

## Modules complete in this genome
beta-Oxidation, acyl-CoA synthesis (M00086)
Fatty acid biosynthesis, initiation (M00082)
Fatty acid biosynthesis, elongation (M00083)
beta-Oxidation (M00087)
